Reactions with no subsystem in Zea mays (part 2 of 3)
Subsystem of Saha2011- Genome-scale metabolic network of Zea mays (iRS1563) (LucianaMartins26/DielModels), a genome-scale metabolic model of Zea mays. It holds 395 reactions and 211 genes.

200. Squalene,hydrogen-donor:oxygen oxidoreductase (2,3-epoxidizing)
   Oxygen Day + Hydrogen-donor Day + Squalene Day -> H2O Day + Hydrogen-acceptor Day + (S)-2,3-Epoxysqualene Day  (cytoplasm Day)
   Genes: LOC606444

201. 3-Methylbutanoyl-CoA:(acceptor) oxidoreductase
   Hydrogen-acceptor Day + 3-Methylbutanoyl-CoA Day -> Hydrogen-donor Day + 3-Methylcrotonyl-CoA Day  (cytoplasm Day)
   Genes: LOC100272982

202. rxn11626
   Hydrogen-acceptor Day + beta-Zeacarotene Day -> Hydrogen-donor Day + Hydrogen Day + gamma-Carotene Day  (cytoplasm Day)
   Genes: LOC100383335

203. rxn06939
   Hydrogen-acceptor Day + 2,6-Dihydroxycyclohexane-1-carboxyl-CoA Day -> Hydrogen-donor Day + 6-Oxo-2-hydroxycyclohexane-1-carboxyl-CoA Day  (cytoplasm Day)
   Genes: LOC100279709 or LOC100283446 or LOC100284053 or AC198353.5_FG004 or LOC100274531 or LOC100273522 or LOC100283446 or LOC100383639

204. 3alpha,7alpha-Dihydroxy-5beta-cholestan-26-al:NAD+ oxidoreductase
   H2O Day + NAD+ Day + 3alpha,7alpha-Dihydroxy-5beta-cholestan-26-al Day -> NADH Day + 2 H+ Day + 3alpha,7alpha-Dihydroxy-5beta-cholestanate Day  (cytoplasm Day)
   Genes: GRMZM2G034143

205. 11beta-Hydroxyandrost-4-ene-3,17-dione:NADP+ 11-oxidoreductase
   NAD+ Day + 11beta-Hydroxyandrost-4-ene-3,17-dione Day -> NADH Day + H+ Day + Adrenosterone Day  (cytoplasm Day)

206. rxn03282
   NAD+ Day + 3alpha,7alpha,26-Trihydroxy-5beta-cholestane Day -> NADH Day + H+ Day + 3alpha,7alpha-Dihydroxy-5beta-cholestan-26-al Day  (cytoplasm Day)
   Genes: LOC100191334

207. Tetrahydrocorticosterone:NADP+ 11-oxidoreductase
   NAD+ Day + Tetrahydrocorticosterone Day -> NADH Day + H+ Day + 3alpha,21-Dihydroxy-5beta-pregnane-11,20-dione Day  (cytoplasm Day)
   Genes: LOC103629163

208. R05028_c_Day
   ATP Day + NH3 Day + Day -> ADP Day + Orthophosphate Day + Day  (cytoplasm Day)

209. R05033_c_Day
   ATP Day + NH3 Day + Undecaprenyl-diphospho-N-acetylmuramoyl-(N-acetylglucosamine)-L- Day -> ADP Day + Orthophosphate Day + Day  (cytoplasm Day)
   Genes: LOC100282107

210. rxn07058
   H2O Day + Cyclic amidines Day <-> NH3 Day + Cyclic amide Day  (cytoplasm Day)
   Genes: (LOC100285945 and LOC100285945) or LOC100283153 or LOC100284299

211. (S)-2-Hydroxy-acid:oxygen 2-oxidoreductase
   Oxygen Day + (S)-2-Hydroxy acid Day <-> H2O2 Day + 2-Oxo acid Day  (cytoplasm Day)
   Genes: LOC100282748

212. L-aspartate:2-oxo acid aminotransferase
   L-Aspartate Day + 2-Oxo acid Day <-> Oxaloacetate Day + alpha-Amino acid Day  (cytoplasm Day)
   Genes: LOC100282241

213. Oxaloacetate keto-enol-isomerase
   Oxaloacetate Day <-> 2-Hydroxyethylenedicarboxylate Day  (cytoplasm Day)
   Genes: LOC100273486

214. Organic_acid_synthesis_c_Day
   1.515 Oxaloacetate Day + 0.676 Glyoxylate Day + 0.746 (S)-Malate Day + 1.562 Citrate Day + 0.555 Oxalate Day + 1.724 cis-Aconitate Day -> Organic_acids Day  (cytoplasm Day)

215. 4-(4-Deoxy-beta-D-gluc-4-enuronosyl)-D-galacturonate lyase
   4-(4-Deoxy-beta-D-gluc-4-enuronosyl)-D-galacturonate Day <-> 2 5-Dehydro-4-deoxy-D-glucuronate Day  (cytoplasm Day)
   Genes: LOC100283590

216. Ferrocytochrome c2:oxygen oxidoreductase
   Oxygen Day + 4 Ferrocytochrome c2 Day <-> 2 H2O Day + 4 Ferricytochrome c2 Day  (periplasm Day)
   Genes: LOC100274274 or LOC100274274 or LOC100274274 or LOC100382613 or LOC100191562 or GRMZM2G454425

217. S-Adenosyl-L-methionine hydrolase
   H2O Day + S-Adenosyl-L-methionine Day <-> 5'-Methylthioadenosine Day + L-Homoserine Day  (cytoplasm Day)
   Genes: LOC100284799

218. S-Adenosyl-L-methionine:tRNA guanine N2-methyltransferase; S-Adenosyl-L-methionine:tRNA (guanine-N2-)-methyltransferase
   S-Adenosyl-L-methionine Day + tRNA guanine Day <-> S-Adenosyl-L-homocysteine Day + tRNA containing N2-methylguanine Day  (mitochondrion Day)
   Genes: LOC100191523

219. R00840_c_Day
   Inositol 1-phosphate Day <-> D-Glucose 6-phosphate Day  (cytoplasm Day)
   Genes: LOC100284826

220. sn-glycerol 3-phosphate:quinone oxidoreductase
   Glycerone phosphate Day + p-Benzenediol Day -> sn-Glycerol 3-phosphate Day + p-Benzoquinone Day  (cytoplasm Day)
   Genes: LOC100193372

221. sn-Glycerol-3-phosphate:D-glucose 6-phosphotransferase
   D-Glucose Day + sn-Glycerol 3-phosphate Day -> D-Glucose 6-phosphate Day + Glycerol Day  (cytoplasm Day)

222. rxn00625
   Sulfur Day + Sulfite Day <-> Thiosulfate Day  (cytoplasm Day)
   Genes: LOC103638611

223. D-ribose aldose-ketose-isomerase
   D-Ribulose Day -> D-Ribose Day  (cytoplasm Day)
   Genes: LOC100274274 or LOC100274274 or LOC100274274

224. Lactose galactohydrolase
   H2O Day + Lactose Day <-> D-Glucose Day + D-Galactose Day  (cytoplasm Day)
   Genes: LOC542549

225. citrate hydroxymutase
   Citrate Day <-> Isocitrate Day  (cytoplasm Day)
   Genes: LOC541911

226. citrate hydroxymutase
   Citrate Day <-> Isocitrate Day  (mitochondrion Day)
   Genes: LOC100382182

227. L-Kynurenine:glyoxylote aminotransferase (cyclizing)
   Glyoxylate Day + L-Kynurenine Day <-> Glycine Day + 4-(2-Aminophenyl)-2,4-dioxobutanoate Day  (cytoplasm Day)
   Genes: LOC100282908 or LOC100282908

228. Amioacid_synthesis_c_Day
   0.378 L-Glutamate Day + 0.74 Glycine Day + 0.624 L-Alanine Day + 0.38 L-Lysine Day + 0.417 L-Aspartate Day + 0.319 L-Arginine Day + 0.529 L-Serine Day + 0.372 L-Methionine Day + 0.272 L-Tryptophan Day + 0.336 L-Phenylalanine Day + 0.307 L-Tyrosine Day + 0.423 L-Leucine Day + 0.358 L-Histidine Day + 0.483 L-Proline Day + 0.474 L-Valine Day + 0.467 L-Threonine Day + 0.423 L-Isoleucine Day + 0.231 L-Cystine Day -> Amino_acids Day  (cytoplasm Day)

229. Protein_synthesis_c_Day
   1.527 L-Glutamate Day + 0.044 Glycine Day + 1.153 L-Alanine Day + 5.71e-05 L-Lysine Day + 0.414 L-Aspartate Day + 0.096 L-Arginine Day + 0.612 L-Serine Day + 0.123 L-Methionine Day + 0.004 L-Tryptophan Day + 0.313 L-Phenylalanine Day + 0.244 L-Tyrosine Day + 1.509 L-Leucine Day + 0.091 L-Histidine Day + 0.762 L-Proline Day + 0.249 L-Valine Day + 0.175 L-Threonine Day + 0.464 L-Isoleucine Day + 0.031 L-Cystine Day -> Protein Day  (cytoplasm Day)

230. hyprxn_Day
   Glycine Day -> product[c] Day  (cytoplasm Day)

231. R02086_c_Day
   N-Acetyl-D-glucosamine 6-phosphate Day <-> N-Acetyl-D-glucosamine 1-phosphate Day  (cytoplasm Day)
   Genes: LOC100283818

232. R00415_c_Day
   UTP Day + N-Acetyl-D-glucosamine 1-phosphate Day <-> Diphosphate Day + UDP-N-acetyl-D-glucosamine Day  (cytoplasm Day)
   Genes: AT5G62530

233. Ubiquitin:protein-lysine N -ligase (AMP-forming)
   ATP Day + Ubiquitin Day + Protein lysine Day <-> Diphosphate Day + AMP Day + Protein N-ubiquityllysine Day  (cytoplasm Day)
   Genes: LOC103630432

234. rxn12008
   Diphosphate Day + all-trans-Octaprenyl diphosphate Day <-> Isopentenyl diphosphate Day + all-trans-Heptaprenyl diphosphate Day  (cytoplasm Day)
   Genes: LOC100273383

235. trans-hexaprenyltranstransferase
   Isopentenyl diphosphate Day + all-trans-Hexaprenyl diphosphate Day <-> Diphosphate Day + all-trans-Heptaprenyl diphosphate Day  (cytoplasm Day)
   Genes: SMK2

236. PPTT
   Isopentenyl diphosphate Day + all-trans-Pentaprenyl diphosphate Day <-> Diphosphate Day + all-trans-Hexaprenyl diphosphate Day  (cytoplasm Day)
   Genes: LOC100282241

237. di-trans,poly-cis-decaprenyl-diphosphate:isopentenyl-diphosphate undecaprenylcistransferase
   Isopentenyl diphosphate Day + di-trans,poly-cis-Decaprenyl diphosphate Day <-> Diphosphate Day + di-trans,poly-cis-Undecaprenyl diphosphate Day  (cytoplasm Day)
   Genes: LOC100284572 or LOC100284572

238. trans,trans,cis-geranylgeranyl-diphosphate:isopentenyl-diphosphate geranylgeranylcistransferase; geranylneryl-diphosphate:isopentenyl-diphosphate geranylnerylcistransferase
   Isopentenyl diphosphate Day + trans,trans,cis-Geranylgeranyl diphosphate Day <-> Diphosphate Day + di-trans,poly-cis-Pentaprenyl diphosphate Day  (cytoplasm Day)

239. ditrans,dicis-pentaprenyl-diphosphate:isopentenyl-diphosphate pentaprenylcistransferase
   Isopentenyl diphosphate Day + di-trans,poly-cis-Pentaprenyl diphosphate Day <-> Diphosphate Day + di-trans,poly-cis-Hexaprenyl diphosphate Day  (cytoplasm Day)
   Genes: LOC100191862 or LOC100273781

240. ditrans,tricis-hexaprenyl-diphosphate:isopentenyl-diphosphate hexaprenylcistransferase
   Isopentenyl diphosphate Day + di-trans,poly-cis-Hexaprenyl diphosphate Day <-> Diphosphate Day + di-trans,poly-cis-Heptaprenyl diphosphate Day  (cytoplasm Day)
   Genes: LOC100281847

241. ditrans,tetracis-heptaprenyl-diphosphate:isopentenyl-diphosphate heptaprenylcistransferase
   Isopentenyl diphosphate Day + di-trans,poly-cis-Heptaprenyl diphosphate Day <-> Diphosphate Day + di-trans,poly-cis-Octaprenyl diphosphate Day  (cytoplasm Day)

242. ditrans,pentacis-octaprenyl-diphosphate:isopentenyl-diphosphate octaprenylcistransferase
   Isopentenyl diphosphate Day + di-trans,poly-cis-Octaprenyl diphosphate Day <-> Diphosphate Day + di-trans,poly-cis-Nonaprenyl diphosphate Day  (cytoplasm Day)
   Genes: LOC100501810 or AC209987.4_FG002 or LOC103635008 or LOC100194166 or LOC100194166 or LOC103636404 or LOC103635008 or LOC100384722 or LOC100194166 or LOC100194166 or LOC100194166 or LOC100194166 or LOC100194166 or LOC100194166 or LOC100194166 or LOC100194166 or LOC100194166 or LOC100194166 or LOC100194166 or LOC100194166 or LOC100194166 or LOC100194166 or LOC100194166 or LOC100193331 or LOC100194166 or LOC100281654 or LOC100194166 or LOC100194166 or LOC100194166 or GRMZM2G058925 or LOC100280087 or LOC103635008 or LOC103638801 or LOC103638801 or LOC103632819 or GRMZM2G013357 or GRMZM2G013357 or GRMZM2G013357 or GRMZM2G013357 or GRMZM2G013357 or GRMZM2G013357 or GRMZM2G013357 or GRMZM2G013357 or GRMZM2G013357 or LOC100193602 or LOC100193602 or LOC100272666 or LOC100126887 or LOC100501739 or LOC103635008 or LOC103635008 or LOC100194166 or LOC100194166 or LOC100194166 or LOC100194166 or GRMZM2G013357 or LOC100193331 or LOC103635008 or LOC100273063 or GRMZM2G013357 or LOC100194166 or LOC100273463 or AC205536.3_FG003 or LOC100191305 or LOC103646156 or AC210173.4_FG005 or LOC100384722 or LOC100193331 or GRMZM2G012966

243. ditrans,hexacis-nonaprenyl-diphosphate:isopentenyl-diphosphate nonaprenylcistransferase
   Isopentenyl diphosphate Day + di-trans,poly-cis-Nonaprenyl diphosphate Day <-> Diphosphate Day + di-trans,poly-cis-Decaprenyl diphosphate Day  (cytoplasm Day)
   Genes: LOC100382483

244. UTP:monosaccharide-1-phosphate uridylyltransferase
   UTP Day + alpha-D-Aldose 1-phosphate Day <-> Diphosphate Day + UDP-sugar Day  (cytoplasm Day)
   Genes: LOC103645955

245. R05027_c_Day
   UDP-N-acetyl-D-glucosamine Day + Day -> UDP Day + Day  (cytoplasm Day)
   Genes: LOC100381655 and GRMZM2G055452 and LOC100273302 and LOC100284394 and LOC100284551

246. Ubiquitin-C-terminal-thiolester hydrolase
   H2O Day + Ubiquitin C-terminal thiolester Day <-> Thiol Day + Ubiquitin Day  (cytoplasm Day)
   Genes: met2 or (LOC103632028 and LOC103632028) or LOC103632028 or LOC103632028

247. Ubiquitin-C-terminal-thiolester hydrolase
   H2O Day + Ubiquitin C-terminal thiolester Day <-> Thiol Day + Ubiquitin Day  (mitochondrion Day)
   Genes: LOC100216664

248. R02435_c_Day
   3'-Phosphoadenylyl sulfate Day + 2-Aminoacrylate Day -> Adenosine 3',5'-bisphosphate Day + L-Cysteate Day  (cytoplasm Day)
   Genes: LOC100383569

249. R02771_c_Day
   dTDP-glucose Day -> H2O Day + Day  (cytoplasm Day)

250. ATP:Caldesmon phosphotransferase (Ca2+/calmodulin-dependent)
   ATP Day + Caldesmon Day <-> ADP Day + Caldesmon phosphate Day  (cytoplasm Day)
   Genes: LOC100283590 or LOC100191192 or LOC100273486

251. dTDPglucose 4-epimerase
   dTDP-glucose Day <-> dTDP-galactose Day  (cytoplasm Day)
   Genes: LOC100280306

252. tRNA-uridine uracilmutase
   tRNA uridine Day <-> tRNA pseudouridine Day  (mitochondrion Day)
   Genes: ACG37110 and ACR38079 and NP_001148222

253. ATP:protamine O-phosphotransferase
   ATP Day + Protamine Day <-> ADP Day + O-Phosphoprotamine Day  (cytoplasm Day)
   Genes: LOC100216664

254. ATP:tau-protein O-phosphotransferase
   ATP Day + tau-Protein Day <-> ADP Day + O-Phospho-tau-protein Day  (cytoplasm Day)
   Genes: LOC100284817

255. tRNA-guanine:queuine tRNA-ribosyltransferase
   Queuine Day + tRNA guanine Day <-> Guanine Day + tRNA queuine Day  (cytoplasm Day)
   Genes: LOC100285945 and LOC100285945

256. S-Adenosyl-L-methionine:mRNA (guanine-N7-)-methyltransferase
   S-Adenosyl-L-methionine Day + G(5')pppR-RNA Day <-> S-Adenosyl-L-homocysteine Day + m7G(5')pppR-RNA Day  (cytoplasm Day)
   Genes: LOC542093 or LOC542093 or LOC542573

257. S-Adenosyl-L-methionine:protein-L-isoaspartate O-methyltransferase
   S-Adenosyl-L-methionine Day + Protein L-isoaspartate Day <-> S-Adenosyl-L-homocysteine Day + Protein L-isoaspartate methyl ester Day  (cytoplasm Day)
   Genes: LOC100280420 or LOC100273876

258. S-Adenosyl-L-methionine:histone-arginine Nw-methyltransferase
   S-Adenosyl-L-methionine Day + Histone L-arginine Day <-> S-Adenosyl-L-homocysteine Day + Histone N(omega)-methyl-L-arginine Day  (cytoplasm Day)
   Genes: LOC100279709 or LOC100283446 or LOC100284053 or AC198353.5_FG004 or LOC100274531 or LOC100273522 or LOC100283446

259. S-Adenosyl-L-methionine:2-(3-carboxy-3-aminopropyl)-L-histidine methyltransferase
   S-Adenosyl-L-methionine Day + Peptide 2-[3-carboxy-3-(dimethylammonio)propyl]-L-histidine Day <-> S-Adenosyl-L-homocysteine Day + Peptide diphthine Day  (cytoplasm Day)
   Genes: LOC100280714

260. R04008_c_Day
   CO2 Day + 4-Guanidinobutanal Day <-> Day  (cytoplasm Day)
   Genes: LOC100191152

261. peptide-L-methionine:thioredoxin-disulfide S-oxidoreductase [L-methionine (S)-S-oxide-forming]
   H2O Day + Thioredoxin disulfide Day + Peptide-L-methionine Day <-> Thioredoxin Day + Peptide-L-methionine (S)-S-oxide Day  (cytoplasm Day)
   Genes: LOC100274341

262. L-methionine:thioredoxin-disulfide S-oxidoreductase
   H2O Day + L-Methionine Day + Thioredoxin disulfide Day <-> Thioredoxin Day + L-Methionine (S)-S-oxide Day  (cytoplasm Day)
   Genes: LOC100282241

263. 3-Phospho-D-erythronate hydro-lyase
   3-Phospho-D-erythronate Day <-> H2O Day + Phosphoenol-4-deoxy-3-tetrulosonate Day  (cytoplasm Day)
   Genes: LOC100273831

264. (S)-3-Methyl-2-oxopentanoate:[dihydrolipoyllysine-residue (2-methylpropanoyl)transferase] lipoyllysine 2-oxidoreductase (decarboxylating, acceptor-2-methylpropanoylating)
   CO2 Day + [Dihydrolipoyllysine-residue (2-methylpropanoyl)transferase] Day -> H+ Day + (S)-3-Methyl-2-oxopentanoic acid Day + Enzyme N6-(lipoyl)lysine Day  (cytoplasm Day)

265. Peptidylproline cis-trans-isomerase
   Peptidylproline (omega=180) Day <-> Peptidylproline (omega=0) Day  (cytoplasm Day)

266. Acetyl-CoA:carbon-dioxide ligase (ADP-forming)
   Malonyl-CoA Day + Holo-[carboxylase] Day -> Acetyl-CoA Day + Carboxybiotin-carboxyl-carrier protein Day  (cytoplasm Day)
   Genes: LOC100383693 and LOC100274595

267. 4alpha-Methylcholesta-8-en-3beta-ol delta7-delta8-isomerase
   4alpha-Methylcholesta-8-en-3beta-ol Day -> Methostenol Day  (cytoplasm Day)
   Genes: LOC103641531

268. ATP:L-selenomethione S-adenosyltransferase
   H2O Day + ATP Day + Selenomethionine Day -> Orthophosphate Day + Diphosphate Day + H+ Day + Se-Adenosylselenomethionine Day  (cytoplasm Day)
   Genes: LOC100286018

269. rxn06818
   Se-Adenosylselenomethionine Day + Methyl group acceptor Day -> Se-Adenosylselenohomocysteine Day + Methyl-acceptor Day  (cytoplasm Day)

270. Se-Adenosylselenohomocysteine hydrolase
   H2O Day + Se-Adenosylselenohomocysteine Day -> Adenosine Day + Selenohomocysteine Day  (cytoplasm Day)
   Genes: (LOC100281178 and LOC103635516) or LOC100280285 or (LOC100280285 and LOC100281178 and LOC103630641 and LOC107546770) or LOC542462

271. rxn03338
   2-Carboxy-2,3-dihydro-5,6-dihydroxyindole Day -> CO2 Day + 5,6-Dihydroxyindole Day  (cytoplasm Day)
   Genes: LOC542177 and LOC542177 and LOC100282820 and LOC542177 and LOC542177 and LOC542177 and LOC100283899 and LOC542177 and LOC100283452

272. ATP:adenylylsulfate 3'-phosphotransferase
   ATP Day + Adenylylselenate Day -> ADP Day + 2 H+ Day + 3'-Phosphoadenylylselenate Day  (cytoplasm Day)
   Genes: GRMZM2G034143

273. (5-L-glutamyl)-peptide:Se-Methylselenocysteine 5-glutamyltransferase
   (5-L-Glutamyl)-peptide Day + Se-Methylselenocysteine Day -> Peptide Day + gamma-Glutamyl-Se-methylselenocysteine Day  (cytoplasm Day)
   Genes: GRMZM2G034143

274. L-Serine hydro-lyase (adding homocysteine)
   H2O Day + Selenocystathionine Day -> L-Serine Day + Selenohomocysteine Day  (cytoplasm Day)
   Genes: LOC103627780

275. R05090_c_Day
   28 Albireodelphin Day <-> 25 Gentiodelphin Day  (cytoplasm Day)
   Genes: LOC100273876

276. R05201_c_Day
   Phosphonoacetaldehyde Day + Methylcobalamin Day -> Vitamin B12 Day + 2-Hydroxypropylphosphonate Day  (cytoplasm Day)
   Genes: LOC100280624 and LOC100280624

277. rxn06925
   Oxygen Day + Fluorene Day -> H2O Day + Fluoren-9-ol Day  (cytoplasm Day)

278. R05883_c_Day
   Protein dithiol Day + 2-C-Methyl-D-erythritol 2,4-cyclodiphosphate Day -> H2O Day + Protein disulfide Day + 1-Hydroxy-2-methyl-2-butenyl 4-diphosphate Day  (cytoplasm Day)
   Genes: LOC100283183

279. R06102
   H2O Day + Sucrose 6F-phosphate Day <-> alpha-D-Glucose 6-phosphate Day + beta-D-Fructose Day  (cytoplasm Day)
   Genes: AC226235.2_FG

280. R06174_c
   Glycan Day + UDP-N-acetylglucosamine Day <-> Glycan Day + Uridine 5'-diphosphate Day  (cytoplasm Day)
   Genes: GRMZM2G062056

281. di-trans,poly-cis-Decaprenyl-diphosphate:isopentenyl-diphosphate undecaprenylcistransferase
   65 Oxygen Day + 84 2-Oxoglutarate Day + 65 Gibberellin A4 Day -> 65 CO2 Day + 65 Succinate Day + 70 Gibberellin A34 Day  (cytoplasm Day)
   Genes: LOC100382372 or LOC100502333

282. rxn04613
   Pelargonidin 3-O-glucoside Day -> Pelargonidin 3-O-(6-caffeoyl-beta-D-glucoside) 5-O-beta-D-glucoside Day  (cytoplasm Day)
   Genes: LOC100501810 or AC209987.4_FG002 or LOC103635008 or LOC100194166 or LOC100194166 or LOC103636404 or LOC103635008 or LOC100384722 or LOC100194166 or LOC100194166 or LOC100194166 or LOC100194166 or LOC100194166 or LOC100194166 or LOC100194166 or LOC100194166 or LOC100194166 or LOC100194166 or LOC100194166 or LOC100194166 or LOC100194166 or LOC100194166 or LOC100194166 or LOC100193331 or LOC100194166 or LOC100281654 or LOC100194166 or LOC100194166 or LOC100194166 or GRMZM2G058925 or LOC100280087 or LOC103635008 or LOC103638801 or LOC103638801 or LOC103632819 or GRMZM2G013357 or GRMZM2G013357 or GRMZM2G013357 or GRMZM2G013357 or GRMZM2G013357 or GRMZM2G013357 or GRMZM2G013357 or GRMZM2G013357 or GRMZM2G013357 or LOC100193602 or LOC100193602 or LOC100272666 or LOC100126887 or LOC100501739 or LOC103635008 or LOC103635008 or LOC100194166 or LOC100194166 or LOC100194166 or LOC100194166 or GRMZM2G013357 or LOC100193331 or LOC103635008 or LOC100273063 or GRMZM2G013357 or LOC100194166 or LOC100273463 or AC205536.3_FG003 or LOC100191305 or LOC103646156 or AC210173.4_FG005 or LOC100384722 or N/A or LOC100193331 or GRMZM2G012966

283. rxn04769
   Neurosporene Day -> alpha-Zeacarotene Day  (cytoplasm Day)

284. rxn04770
   alpha-Zeacarotene Day -> delta-Carotene Day  (cytoplasm Day)

285. S-prenyl-L-cysteine:oxygen oxidoreductase
   H2O Day + Oxygen Day + Prenyl-L-cysteine Day <-> H2O2 Day + L-Cysteine Day + Prenal Day  (periplasm Day)
   Genes: LOC100280714 or LOC100274137

286. R07743_c_Day
   8 Albireodelphin Day -> 11 Gentiodelphin Day  (cytoplasm Day)

287. rxn07706
   2 Geranylgeranyl diphosphate Day -> 2 H+ Day + Phytoene Day  (cytoplasm Day)
   Genes: LOC100284607

288. 6-mercaptopurin:oxygen oxidoreductase
   65 Oxygen Day + 84 2-Oxoglutarate Day + 65 Gibberellin A4 Day -> 65 CO2 Day + 65 Succinate Day + 70 Gibberellin A34 Day  (cytoplasm Day)
   Genes: LOC100274341

289. rxn11908
   Geranyl diphosphate Day -> H+ Day + Geranial Day  (cytoplasm Day)
   Genes: LOC100284450

290. Plastoquinol:oxidized-plastocyanin oxidoreductase
   2 Oxidized plastocyanin Day + Plastoquinol-9 Day <-> 2 Reduced plastocyanin Day + Plastoquinone-9 Day  (cytoplasm Day)
   Genes: LOC103646858

291. rxn12078
   1-Methylpyrrolinium Day <-> Tropinone Day  (cytoplasm Day)
   Genes: LOC100192102

292. R-sulfate-ester:glutathione R-transferase
   Glutathione Day + Sulfuric monoester Day <-> Sulfate Day + H+ Day + R-S-Glutathione Day  (periplasm Day)
   Genes: LOC100283509

293. NADH:acceptor oxidoreductase
   NADH Day + Hydrogen-acceptor Day + H+ Day <-> NAD+ Day + Hydrogen-donor Day  (periplasm Day)
   Genes: LOC100193894 or LOC100193894 or LOC100193894 or GRMZM2G379044

294. Ferredoxin:NADP+ oxidoreductase
   5 NADP+ Day + 5 H+ Day + 3 Reduced ferredoxin Day <-> 5 NADPH Day + 3 Oxidized ferredoxin Day  (periplasm Day)
   Genes: GRMZM2G408476 and LOC100272953

295. 2-Aminobut-2-enoate aminohydrolase (spontaneous)
   H2O Day + 2-Aminobut-2-enoate Day -> NH3 Day + 2-Oxobutanoate Day  (cytoplasm Day)
   Genes: LOC100279403

296. (S)-2-Aceto-2-hydroxybutanoate pyruvate-lyase (carboxylating)
   2-Oxobutanoate Day + 2-(alpha-Hydroxyethyl)thiamine diphosphate Day -> Thiamin diphosphate Day + (S)-2-Aceto-2-hydroxybutanoate Day  (cytoplasm Day)
   Genes: AC196475.3_FG004

297. (S)-2-Acetolactate pyruvate-lyase (carboxylating)
   Thiamin diphosphate Day + (S)-2-Acetolactate Day -> Pyruvate Day + 2-(alpha-Hydroxyethyl)thiamine diphosphate Day  (cytoplasm Day)

298. L-2,4-Diaminobutanoate:pyruvate aminotransferase
   Pyruvate Day + L-2,4-Diaminobutanoate Day <-> L-Alanine Day + L-Aspartate 4-semialdehyde Day  (cytoplasm Day)
   Genes: GRMZM2G150736

299. 2-Acetolactate pyruvate-lyase (carboxylating)
   Pyruvate Day + 2-(alpha-Hydroxyethyl)thiamine diphosphate Day -> Thiamin diphosphate Day + 2-Acetolactate Day  (cytoplasm Day)

300. UDP-L-arabinopyranose furanomutase
   UDP-L-arabinose Day <-> UDP-L-arabinofuranose Day  (cytoplasm Day)
   Genes: LOC100283007 or AC226235.2_FG001 or LOC100191179 or LOC103650598

301. Rxn_mod_1_p_Day
   2-Oxoglutarate Day + L-Serine Day -> L-Glutamate Day + Hydroxypyruvate Day  (periplasm Day)

302. Lignin_synthesis_c_Day
   1.851 Coniferyl alcohol Day + 1.587 Sinapyl alcohol Day + 2.221 4-Coumaryl alcohol Day -> Lignin Day  (cytoplasm Day)

303. Material_synthesis_c_Day
   20.461 Potassium Day + 5.641 Cl- Day -> Materials Day  (cytoplasm Day)

304. 6-hydroxynicotinate,hydrogen-donor:oxygen oxidoreductase (3-hydroxylating, decarboxylating)
   2 6-Hydroxynicotinate Night + Oxygen Night -> 2 2,5-Dihydroxypyridine Night + 2 CO2 Night  (cytoplasm Night)

305. 2,5-Dihydroxypyridine:oxygen 5,6-oxidoreductase
   H2O Night + Oxygen Night + 2,5-Dihydroxypyridine Night -> Maleamate Night + Formate Night + 2 H+ Night  (cytoplasm Night)

306. Formyl-L-methionyl peptide amidohydrolase
   Formyl-L-methionyl peptide Night + H2O Night <-> Methionyl peptide Night + Formate Night  (cytoplasm Night)

307. 4-(4-Deoxy-beta-D-gluc-4-enuronosyl)-D-galacturonate lyase
   4-(4-Deoxy-beta-D-gluc-4-enuronosyl)-D-galacturonate Night <-> 2 5-Dehydro-4-deoxy-D-glucuronate Night  (cytoplasm Night)

308. Ferrocytochrome c2:oxygen oxidoreductase
   4 Ferrocytochrome c2 Night + Oxygen Night <-> 4 Ferricytochrome c2 Night + 2 H2O Night  (periplasm Night)

309. S-Adenosyl-L-methionine hydrolase
   S-Adenosyl-L-methionine Night + H2O Night <-> 5'-Methylthioadenosine Night + L-Homoserine Night  (cytoplasm Night)

310. S-Adenosyl-L-methionine:tRNA guanine N2-methyltransferase; S-Adenosyl-L-methionine:tRNA (guanine-N2-)-methyltransferase
   S-Adenosyl-L-methionine Night + tRNA guanine Night <-> S-Adenosyl-L-homocysteine Night + tRNA containing N2-methylguanine Night  (mitochondrion Night)

311. R00840_c_Night
   Inositol 1-phosphate Night <-> D-Glucose 6-phosphate Night  (cytoplasm Night)

312. sn-glycerol 3-phosphate:quinone oxidoreductase
   p-Benzenediol Night + Glycerone phosphate Night -> p-Benzoquinone Night + sn-Glycerol 3-phosphate Night  (cytoplasm Night)

313. sn-Glycerol-3-phosphate:D-glucose 6-phosphotransferase
   D-Glucose Night + sn-Glycerol 3-phosphate Night -> D-Glucose 6-phosphate Night + Glycerol Night  (cytoplasm Night)

314. rxn00625
   Sulfur Night + Sulfite Night <-> Thiosulfate Night  (cytoplasm Night)

315. D-ribose aldose-ketose-isomerase
   D-Ribulose Night -> D-Ribose Night  (cytoplasm Night)

316. Lactose galactohydrolase
   Lactose Night + H2O Night <-> D-Glucose Night + D-Galactose Night  (cytoplasm Night)

317. citrate hydroxymutase
   Citrate Night <-> Isocitrate Night  (cytoplasm Night)

318. citrate hydroxymutase
   Citrate Night <-> Isocitrate Night  (mitochondrion Night)

319. L-Kynurenine:glyoxylote aminotransferase (cyclizing)
   Glyoxylate Night + L-Kynurenine Night <-> 4-(2-Aminophenyl)-2,4-dioxobutanoate Night + Glycine Night  (cytoplasm Night)

320. Amioacid_synthesis_c_Night
   0.378 L-Glutamate Night + 0.74 Glycine Night + 0.624 L-Alanine Night + 0.38 L-Lysine Night + 0.417 L-Aspartate Night + 0.319 L-Arginine Night + 0.529 L-Serine Night + 0.372 L-Methionine Night + 0.272 L-Tryptophan Night + 0.336 L-Phenylalanine Night + 0.307 L-Tyrosine Night + 0.423 L-Leucine Night + 0.358 L-Histidine Night + 0.483 L-Proline Night + 0.474 L-Valine Night + 0.467 L-Threonine Night + 0.423 L-Isoleucine Night + 0.231 L-Cystine Night -> Amino_acids Night  (cytoplasm Night)

321. Protein_synthesis_c_Night
   1.527 L-Glutamate Night + 0.044 Glycine Night + 1.153 L-Alanine Night + 5.71e-05 L-Lysine Night + 0.414 L-Aspartate Night + 0.096 L-Arginine Night + 0.612 L-Serine Night + 0.123 L-Methionine Night + 0.004 L-Tryptophan Night + 0.313 L-Phenylalanine Night + 0.244 L-Tyrosine Night + 1.509 L-Leucine Night + 0.091 L-Histidine Night + 0.762 L-Proline Night + 0.249 L-Valine Night + 0.175 L-Threonine Night + 0.464 L-Isoleucine Night + 0.031 L-Cystine Night -> Protein Night  (cytoplasm Night)

322. hyprxn_Night
   Glycine Night -> product[c] Night  (cytoplasm Night)

323. R02086_c_Night
   N-Acetyl-D-glucosamine 6-phosphate Night <-> N-Acetyl-D-glucosamine 1-phosphate Night  (cytoplasm Night)

324. R00415_c_Night
   N-Acetyl-D-glucosamine 1-phosphate Night + UTP Night <-> UDP-N-acetyl-D-glucosamine Night + Diphosphate Night  (cytoplasm Night)

325. Ubiquitin:protein-lysine N -ligase (AMP-forming)
   Protein lysine Night + ATP Night + Ubiquitin Night <-> Protein N-ubiquityllysine Night + Diphosphate Night + AMP Night  (cytoplasm Night)

326. rxn12008
   all-trans-Octaprenyl diphosphate Night + Diphosphate Night <-> all-trans-Heptaprenyl diphosphate Night + Isopentenyl diphosphate Night  (cytoplasm Night)

327. trans-hexaprenyltranstransferase
   all-trans-Hexaprenyl diphosphate Night + Isopentenyl diphosphate Night <-> Diphosphate Night + all-trans-Heptaprenyl diphosphate Night  (cytoplasm Night)

328. PPTT
   all-trans-Pentaprenyl diphosphate Night + Isopentenyl diphosphate Night <-> Diphosphate Night + all-trans-Hexaprenyl diphosphate Night  (cytoplasm Night)

329. di-trans,poly-cis-decaprenyl-diphosphate:isopentenyl-diphosphate undecaprenylcistransferase
   di-trans,poly-cis-Decaprenyl diphosphate Night + Isopentenyl diphosphate Night <-> di-trans,poly-cis-Undecaprenyl diphosphate Night + Diphosphate Night  (cytoplasm Night)

330. trans,trans,cis-geranylgeranyl-diphosphate:isopentenyl-diphosphate geranylgeranylcistransferase; geranylneryl-diphosphate:isopentenyl-diphosphate geranylnerylcistransferase
   Isopentenyl diphosphate Night + trans,trans,cis-Geranylgeranyl diphosphate Night <-> di-trans,poly-cis-Pentaprenyl diphosphate Night + Diphosphate Night  (cytoplasm Night)

331. ditrans,dicis-pentaprenyl-diphosphate:isopentenyl-diphosphate pentaprenylcistransferase
   Isopentenyl diphosphate Night + di-trans,poly-cis-Pentaprenyl diphosphate Night <-> di-trans,poly-cis-Hexaprenyl diphosphate Night + Diphosphate Night  (cytoplasm Night)

332. ditrans,tricis-hexaprenyl-diphosphate:isopentenyl-diphosphate hexaprenylcistransferase
   Isopentenyl diphosphate Night + di-trans,poly-cis-Hexaprenyl diphosphate Night <-> di-trans,poly-cis-Heptaprenyl diphosphate Night + Diphosphate Night  (cytoplasm Night)

333. ditrans,tetracis-heptaprenyl-diphosphate:isopentenyl-diphosphate heptaprenylcistransferase
   Isopentenyl diphosphate Night + di-trans,poly-cis-Heptaprenyl diphosphate Night <-> di-trans,poly-cis-Octaprenyl diphosphate Night + Diphosphate Night  (cytoplasm Night)

334. ditrans,pentacis-octaprenyl-diphosphate:isopentenyl-diphosphate octaprenylcistransferase
   Isopentenyl diphosphate Night + di-trans,poly-cis-Octaprenyl diphosphate Night <-> di-trans,poly-cis-Nonaprenyl diphosphate Night + Diphosphate Night  (cytoplasm Night)

335. ditrans,hexacis-nonaprenyl-diphosphate:isopentenyl-diphosphate nonaprenylcistransferase
   Isopentenyl diphosphate Night + di-trans,poly-cis-Nonaprenyl diphosphate Night <-> Diphosphate Night + di-trans,poly-cis-Decaprenyl diphosphate Night  (cytoplasm Night)

336. UTP:monosaccharide-1-phosphate uridylyltransferase
   alpha-D-Aldose 1-phosphate Night + UTP Night <-> UDP-sugar Night + Diphosphate Night  (cytoplasm Night)

337. R05027_c_Night
   Night + UDP-N-acetyl-D-glucosamine Night -> Night + UDP Night  (cytoplasm Night)

338. Ubiquitin-C-terminal-thiolester hydrolase
   Ubiquitin C-terminal thiolester Night + H2O Night <-> Thiol Night + Ubiquitin Night  (cytoplasm Night)

339. Ubiquitin-C-terminal-thiolester hydrolase
   Ubiquitin C-terminal thiolester Night + H2O Night <-> Thiol Night + Ubiquitin Night  (mitochondrion Night)

340. R02435_c_Night
   2-Aminoacrylate Night + 3'-Phosphoadenylyl sulfate Night -> Adenosine 3',5'-bisphosphate Night + L-Cysteate Night  (cytoplasm Night)

341. R02771_c_Night
   dTDP-glucose Night -> Night + H2O Night  (cytoplasm Night)

342. ATP:Caldesmon phosphotransferase (Ca2+/calmodulin-dependent)
   Caldesmon Night + ATP Night <-> Caldesmon phosphate Night + ADP Night  (cytoplasm Night)

343. dTDPglucose 4-epimerase
   dTDP-glucose Night <-> dTDP-galactose Night  (cytoplasm Night)

344. tRNA-uridine uracilmutase
   tRNA uridine Night <-> tRNA pseudouridine Night  (mitochondrion Night)

345. ATP:protamine O-phosphotransferase
   Protamine Night + ATP Night <-> O-Phosphoprotamine Night + ADP Night  (cytoplasm Night)

346. ATP:tau-protein O-phosphotransferase
   tau-Protein Night + ATP Night <-> O-Phospho-tau-protein Night + ADP Night  (cytoplasm Night)

347. tRNA-guanine:queuine tRNA-ribosyltransferase
   Queuine Night + tRNA guanine Night <-> tRNA queuine Night + Guanine Night  (cytoplasm Night)

348. S-Adenosyl-L-methionine:mRNA (guanine-N7-)-methyltransferase
   G(5')pppR-RNA Night + S-Adenosyl-L-methionine Night <-> m7G(5')pppR-RNA Night + S-Adenosyl-L-homocysteine Night  (cytoplasm Night)

349. S-Adenosyl-L-methionine:protein-L-isoaspartate O-methyltransferase
   Protein L-isoaspartate Night + S-Adenosyl-L-methionine Night <-> Protein L-isoaspartate methyl ester Night + S-Adenosyl-L-homocysteine Night  (cytoplasm Night)

350. S-Adenosyl-L-methionine:histone-arginine Nw-methyltransferase
   Histone L-arginine Night + S-Adenosyl-L-methionine Night <-> Histone N(omega)-methyl-L-arginine Night + S-Adenosyl-L-homocysteine Night  (cytoplasm Night)

351. S-Adenosyl-L-methionine:2-(3-carboxy-3-aminopropyl)-L-histidine methyltransferase
   Peptide 2-[3-carboxy-3-(dimethylammonio)propyl]-L-histidine Night + S-Adenosyl-L-methionine Night <-> Peptide diphthine Night + S-Adenosyl-L-homocysteine Night  (cytoplasm Night)

352. R04008_c_Night
   4-Guanidinobutanal Night + CO2 Night <-> Night  (cytoplasm Night)

353. peptide-L-methionine:thioredoxin-disulfide S-oxidoreductase [L-methionine (S)-S-oxide-forming]
   Peptide-L-methionine Night + H2O Night + Thioredoxin disulfide Night <-> Peptide-L-methionine (S)-S-oxide Night + Thioredoxin Night  (cytoplasm Night)

354. L-methionine:thioredoxin-disulfide S-oxidoreductase
   H2O Night + L-Methionine Night + Thioredoxin disulfide Night <-> L-Methionine (S)-S-oxide Night + Thioredoxin Night  (cytoplasm Night)

355. 3-Phospho-D-erythronate hydro-lyase
   3-Phospho-D-erythronate Night <-> Phosphoenol-4-deoxy-3-tetrulosonate Night + H2O Night  (cytoplasm Night)

356. (S)-3-Methyl-2-oxopentanoate:[dihydrolipoyllysine-residue (2-methylpropanoyl)transferase] lipoyllysine 2-oxidoreductase (decarboxylating, acceptor-2-methylpropanoylating)
   CO2 Night + [Dihydrolipoyllysine-residue (2-methylpropanoyl)transferase] Night -> H+ Night + (S)-3-Methyl-2-oxopentanoic acid Night + Enzyme N6-(lipoyl)lysine Night  (cytoplasm Night)

357. Peptidylproline cis-trans-isomerase
   Peptidylproline (omega=180) Night <-> Peptidylproline (omega=0) Night  (cytoplasm Night)

358. Acetyl-CoA:carbon-dioxide ligase (ADP-forming)
   Malonyl-CoA Night + Holo-[carboxylase] Night -> Acetyl-CoA Night + Carboxybiotin-carboxyl-carrier protein Night  (cytoplasm Night)

359. 4alpha-Methylcholesta-8-en-3beta-ol delta7-delta8-isomerase
   4alpha-Methylcholesta-8-en-3beta-ol Night -> Methostenol Night  (cytoplasm Night)

360. ATP:L-selenomethione S-adenosyltransferase
   Selenomethionine Night + H2O Night + ATP Night -> Se-Adenosylselenomethionine Night + Orthophosphate Night + Diphosphate Night + H+ Night  (cytoplasm Night)

361. rxn06818
   Methyl group acceptor Night + Se-Adenosylselenomethionine Night -> Methyl-acceptor Night + Se-Adenosylselenohomocysteine Night  (cytoplasm Night)

362. Se-Adenosylselenohomocysteine hydrolase
   Se-Adenosylselenohomocysteine Night + H2O Night -> Selenohomocysteine Night + Adenosine Night  (cytoplasm Night)

363. rxn03338
   2-Carboxy-2,3-dihydro-5,6-dihydroxyindole Night -> CO2 Night + 5,6-Dihydroxyindole Night  (cytoplasm Night)

364. ATP:adenylylsulfate 3'-phosphotransferase
   Adenylylselenate Night + ATP Night -> 3'-Phosphoadenylylselenate Night + ADP Night + 2 H+ Night  (cytoplasm Night)

365. (5-L-glutamyl)-peptide:Se-Methylselenocysteine 5-glutamyltransferase
   Se-Methylselenocysteine Night + (5-L-Glutamyl)-peptide Night -> gamma-Glutamyl-Se-methylselenocysteine Night + Peptide Night  (cytoplasm Night)

366. L-Serine hydro-lyase (adding homocysteine)
   Selenocystathionine Night + H2O Night -> L-Serine Night + Selenohomocysteine Night  (cytoplasm Night)

367. R05090_c_Night
   28 Albireodelphin Night <-> 25 Gentiodelphin Night  (cytoplasm Night)

368. R05201_c_Night
   Phosphonoacetaldehyde Night + Methylcobalamin Night -> Vitamin B12 Night + 2-Hydroxypropylphosphonate Night  (cytoplasm Night)

369. rxn06925
   Fluorene Night + Oxygen Night -> Fluoren-9-ol Night + H2O Night  (cytoplasm Night)

370. R05883_c_Night
   Protein dithiol Night + 2-C-Methyl-D-erythritol 2,4-cyclodiphosphate Night -> Protein disulfide Night + 1-Hydroxy-2-methyl-2-butenyl 4-diphosphate Night + H2O Night  (cytoplasm Night)

371. R06102
   H2O Night + Sucrose 6F-phosphate Night <-> alpha-D-Glucose 6-phosphate Night + beta-D-Fructose Night  (cytoplasm Night)

372. R06174_c
   Glycan Night + UDP-N-acetylglucosamine Night <-> Glycan Night + Uridine 5'-diphosphate Night  (cytoplasm Night)

373. di-trans,poly-cis-Decaprenyl-diphosphate:isopentenyl-diphosphate undecaprenylcistransferase
   65 Oxygen Night + 84 2-Oxoglutarate Night + 65 Gibberellin A4 Night -> 65 CO2 Night + 65 Succinate Night + 70 Gibberellin A34 Night  (cytoplasm Night)

374. rxn04613
   Pelargonidin 3-O-glucoside Night -> Pelargonidin 3-O-(6-caffeoyl-beta-D-glucoside) 5-O-beta-D-glucoside Night  (cytoplasm Night)

375. rxn04769
   Neurosporene Night -> alpha-Zeacarotene Night  (cytoplasm Night)

376. rxn04770
   alpha-Zeacarotene Night -> delta-Carotene Night  (cytoplasm Night)

377. S-prenyl-L-cysteine:oxygen oxidoreductase
   Prenyl-L-cysteine Night + H2O Night + Oxygen Night <-> L-Cysteine Night + Prenal Night + H2O2 Night  (periplasm Night)

378. R07743_c_Night
   8 Albireodelphin Night -> 11 Gentiodelphin Night  (cytoplasm Night)

379. rxn07706
   2 Geranylgeranyl diphosphate Night -> 2 H+ Night + Phytoene Night  (cytoplasm Night)

380. 6-mercaptopurin:oxygen oxidoreductase
   65 Oxygen Night + 84 2-Oxoglutarate Night + 65 Gibberellin A4 Night -> 65 CO2 Night + 65 Succinate Night + 70 Gibberellin A34 Night  (cytoplasm Night)

381. rxn11908
   Geranyl diphosphate Night -> H+ Night + Geranial Night  (cytoplasm Night)

382. Plastoquinol:oxidized-plastocyanin oxidoreductase
   2 Oxidized plastocyanin Night + Plastoquinol-9 Night <-> 2 Reduced plastocyanin Night + Plastoquinone-9 Night  (cytoplasm Night)

383. rxn12078
   1-Methylpyrrolinium Night <-> Tropinone Night  (cytoplasm Night)

384. R-sulfate-ester:glutathione R-transferase
   Glutathione Night + Sulfuric monoester Night <-> Sulfate Night + R-S-Glutathione Night + H+ Night  (periplasm Night)

385. NADH:acceptor oxidoreductase
   Hydrogen-acceptor Night + NADH Night + H+ Night <-> Hydrogen-donor Night + NAD+ Night  (periplasm Night)

386. Ferredoxin:NADP+ oxidoreductase
   5 NADP+ Night + 5 H+ Night + 3 Reduced ferredoxin Night <-> 5 NADPH Night + 3 Oxidized ferredoxin Night  (periplasm Night)

387. 2-Aminobut-2-enoate aminohydrolase (spontaneous)
   2-Aminobut-2-enoate Night + H2O Night -> NH3 Night + 2-Oxobutanoate Night  (cytoplasm Night)

388. (S)-2-Aceto-2-hydroxybutanoate pyruvate-lyase (carboxylating)
   2-Oxobutanoate Night + 2-(alpha-Hydroxyethyl)thiamine diphosphate Night -> (S)-2-Aceto-2-hydroxybutanoate Night + Thiamin diphosphate Night  (cytoplasm Night)

389. (S)-2-Acetolactate pyruvate-lyase (carboxylating)
   (S)-2-Acetolactate Night + Thiamin diphosphate Night -> Pyruvate Night + 2-(alpha-Hydroxyethyl)thiamine diphosphate Night  (cytoplasm Night)

390. L-2,4-Diaminobutanoate:pyruvate aminotransferase
   L-2,4-Diaminobutanoate Night + Pyruvate Night <-> L-Alanine Night + L-Aspartate 4-semialdehyde Night  (cytoplasm Night)

391. 2-Acetolactate pyruvate-lyase (carboxylating)
   Pyruvate Night + 2-(alpha-Hydroxyethyl)thiamine diphosphate Night -> Thiamin diphosphate Night + 2-Acetolactate Night  (cytoplasm Night)

392. UDP-L-arabinopyranose furanomutase
   UDP-L-arabinose Night <-> UDP-L-arabinofuranose Night  (cytoplasm Night)

393. Rxn_mod_1_p_Night
   2-Oxoglutarate Night + L-Serine Night -> L-Glutamate Night + Hydroxypyruvate Night  (periplasm Night)

394. Lignin_synthesis_c_Night
   1.851 Coniferyl alcohol Night + 1.587 Sinapyl alcohol Night + 2.221 4-Coumaryl alcohol Night -> Lignin Night  (cytoplasm Night)